One subsystem of Model Exported from COBRA Toolbox (hongzhonglu/yeast_GEM_multi_omics_analysis), a genome-scale metabolic model of Saccharomyces cerevisiae S288C: 13 reactions and 19 genes.

1. phosphoglucomutase
   D-glucose 6-phosphate <=> D-glucose 1-phosphate  (cytoplasm)
   Genes: PGM2 [YMR105C] or PGM1 [YKL127W]

2. phosphopentomutase
   alpha-D-ribose 1-phosphate(2-) <=> ribose-5-phosphate  (cytoplasm)
   Genes: PGM1 [YKL127W] or PGM2 [YMR105C] or PRM15 [YMR278W]

3. phosphoribosylpyrophosphate synthetase
   ATP + ribose-5-phosphate => AMP + H+ + PRPP  (cytoplasm)
   Genes: (PRS1 [YKL181W] and PRS2 [YER099C]) or (PRS1 [YKL181W] and PRS3 [YHL011C]) or (PRS1 [YKL181W] and PRS4 [YBL068W]) or (PRS2 [YER099C] and PRS5 [YOL061W]) or (PRS4 [YBL068W] and PRS5 [YOL061W])

4. ribose-5-phosphate isomerase
   D-ribulose 5-phosphate <=> ribose-5-phosphate  (cytoplasm)
   Genes: RKI1 [YOR095C]

5. transketolase 1
   D-xylulose 5-phosphate + ribose-5-phosphate <=> glyceraldehyde 3-phosphate + sedoheptulose 7-phosphate  (cytoplasm)
   Genes: TKL2 [YBR117C] or TKL1 [YPR074C]

6. transaldolase
   glyceraldehyde 3-phosphate + sedoheptulose 7-phosphate <=> D-erythrose 4-phosphate + D-fructose 6-phosphate  (cytoplasm)
   Genes: NQM1 [YGR043C] or TAL1 [YLR354C]

7. transketolase 2
   D-erythrose 4-phosphate + D-xylulose 5-phosphate <=> D-fructose 6-phosphate + glyceraldehyde 3-phosphate  (cytoplasm)
   Genes: TKL2 [YBR117C] or TKL1 [YPR074C]

8. D-Gluconate:NADP+ 5-oxidoreductase
   H+ + NADPH + 5-dehydro-D-gluconate => NADP(+) + D-gluconate  (cytoplasm)

9. glucose 6-phosphate dehydrogenase
   D-glucose 6-phosphate + NADP(+) => 6-O-phosphono-D-glucono-1,5-lactone + H+ + NADPH  (cytoplasm)
   Genes: ZWF1 [YNL241C]

10. 6-phosphogluconolactonase
   6-O-phosphono-D-glucono-1,5-lactone + H2O => 6-phospho-D-gluconate + H+  (cytoplasm)
   Genes: SOL4 [YGR248W] or SOL3 [YHR163W]

11. phosphogluconate dehydrogenase
   6-phospho-D-gluconate + NADP(+) => carbon dioxide + D-ribulose 5-phosphate + NADPH  (cytoplasm)
   Genes: GND2 [YGR256W] or GND1 [YHR183W]

12. ribulose 5-phosphate 3-epimerase
   D-ribulose 5-phosphate <=> D-xylulose 5-phosphate  (cytoplasm)
   Genes: RPE1 [YJL121C]

13. 6-phosphogluconate phosphatase
   6-phospho-D-gluconate + H2O => phosphate + D-gluconate  (cytoplasm)
   Note: metabolites observed in metabolomics data (PR #156) | model.S(610,3928) curated (PR #222)

Genes: SOL4, SOL3, ZWF1, PGM2, PGM1, GND2, GND1, PRM15, PRS1, PRS2, PRS3, PRS4, PRS5, RKI1, RPE1, NQM1, TAL1, TKL2, TKL1

Subsystem: Pentose phosphate pathway